# Folate biosynthesis - Brucella abortus bv. 6 870
KEGG pathway babr00790
Organism: Brucella abortus bv. 6 870 (Prokaryotes > Bacteria > Alphaproteobacteria > Brucella)
The steps and any description are KEGG's general ones. This genome's genes are matched to them by orthology.
Class: Metabolism > Metabolism of cofactors and vitamins

## Tetrahydrofolate biosynthesis, GTP => THF (module M00126, complete in this genome)
1. GTP => Formamidopyrimidine nucleoside triphosphate. GTP + H2O <=> Formamidopyrimidine nucleoside triphosphate (R00428, EC 3.5.4.16). Catalysed by GTP cyclohydrolase IA: folE (DO74_809).
2. Formamidopyrimidine nucleoside triphosphate => 2,5-Diaminopyrimidine nucleoside triphosphate. Formamidopyrimidine nucleoside triphosphate + H2O <=> 2,5-Diaminopyrimidine nucleoside triphosphate + Formate (R05046, EC 3.5.4.16). Catalysed by GTP cyclohydrolase IA: folE.
3. 2,5-Diaminopyrimidine nucleoside triphosphate <=> 2,5-Diamino-6-(5'-triphosphoryl-3',4'-trihydroxy-2'-oxopentyl)-amino-4-oxopyrimidine (R05048, EC 3.5.4.16). Catalysed by GTP cyclohydrolase IA: folE.
4. 2,5-Diamino-6-(5'-triphosphoryl-3',4'-trihydroxy-2'-oxopentyl)-amino-4-oxopyrimidine => 7,8-Dihydroneopterin 3'-triphosphate. 7,8-Dihydroneopterin 3'-triphosphate + H2O <=> 2,5-Diamino-6-(5'-triphosphoryl-3',4'-trihydroxy-2'-oxopentyl)-amino-4-oxopyrimidine (R04639, EC 3.5.4.16). Catalysed by GTP cyclohydrolase IA: folE.
5. 7,8-Dihydroneopterin 3'-triphosphate => Dihydroneopterin phosphate. Reaction R04638. No gene is listed for this step.
6. Dihydroneopterin phosphate => 7,8-Dihydroneopterin. Reaction R04621. No gene is listed for this step.
- Alternative to steps 5-6: 7,8-Dihydroneopterin 3'-triphosphate => 7,8-Dihydroneopterin. 7,8-Dihydroneopterin 3'-triphosphate + 3 H2O <=> 7,8-Dihydroneopterin + 3 Orthophosphate (R04620, EC 3.1.3.1). Catalysed by alkaline phosphatase: phoA (DO74_690).
7. 7,8-Dihydroneopterin => 6-(Hydroxymethyl)-7,8-dihydropterin. 7,8-Dihydroneopterin <=> Glycolaldehyde + 6-(Hydroxymethyl)-7,8-dihydropterin (R03504, EC 4.1.2.25). Catalysed by 7,8-dihydroneopterin aldolase/epimerase/oxygenase: folB (DO74_855).
8. 6-(Hydroxymethyl)-7,8-dihydropterin => 6-Hydroxymethyl-7,8-dihydropterin diphosphate. ATP + 6-(Hydroxymethyl)-7,8-dihydropterin <=> AMP + 6-Hydroxymethyl-7,8-dihydropterin diphosphate (R03503, EC 2.7.6.3). Catalysed by 2-amino-4-hydroxy-6-hydroxymethyldihydropteridine diphosphokinase: folK (DO74_854).
9. From the product of step 7: 6-(Hydroxymethyl)-7,8-dihydropterin => Dihydropteroate. 6-(Hydroxymethyl)-7,8-dihydropterin + 4-Aminobenzoate <=> Dihydropteroate + H2O (R03066, EC 2.5.1.15). Catalysed by dihydropteroate synthase: folP (DO74_856).
10. From the product of step 8: 6-Hydroxymethyl-7,8-dihydropterin diphosphate => Dihydropteroate. 6-Hydroxymethyl-7,8-dihydropterin diphosphate + 4-Aminobenzoate <=> Diphosphate + Dihydropteroate (R03067, EC 2.5.1.15). Catalysed by dihydropteroate synthase: folP.
11. Dihydropteroate => Dihydrofolate. ATP + Dihydropteroate + L-Glutamate <=> ADP + Orthophosphate + Dihydrofolate (R02237, EC 6.3.2.12, 6.3.2.17). Catalysed by dihydrofolate synthase / folylpolyglutamate synthase: folC (DO74_1938).
12. Dihydrofolate <=> Tetrahydrofolate. Tetrahydrofolate + NAD+ <=> Dihydrofolate + NADH + H+ (R00936, EC 1.5.1.3). Catalysed by dihydrofolate reductase: DO74_506. Alternatively: Tetrahydrofolate + NADP+ <=> Dihydrofolate + NADPH + H+ (R00939, EC 1.5.1.3). Catalysed by dihydrofolate reductase: DO74_506.

## PreQ1 biosynthesis, GTP => 7-Aminomethyl-7-deazaguanine (module M00988, complete in this genome)
1. GTP => Formamidopyrimidine nucleoside triphosphate. Reaction R00428 (folE), as in step 1 of module M00126.
2. Formamidopyrimidine nucleoside triphosphate => 2,5-Diaminopyrimidine nucleoside triphosphate. Reaction R05046 (folE), as in step 2 of module M00126.
3. 2,5-Diaminopyrimidine nucleoside triphosphate => 2,5-Diamino-6-(5'-triphosphoryl-3',4'-trihydroxy-2'-oxopentyl)-amino-4-oxopyrimidine. Reaction R05048 (folE), as in step 3 of module M00126.
4. 2,5-Diamino-6-(5'-triphosphoryl-3',4'-trihydroxy-2'-oxopentyl)-amino-4-oxopyrimidine => 7,8-Dihydroneopterin 3'-triphosphate. Reaction R04639 (folE), as in step 4 of module M00126.
5. 7,8-Dihydroneopterin 3'-triphosphate => 6-Carboxy-5,6,7,8-tetrahydropterin. 7,8-Dihydroneopterin 3'-triphosphate + H2O <=> 6-Carboxy-5,6,7,8-tetrahydropterin + Acetaldehyde + Triphosphate (R09959, EC 4.1.2.50). Catalysed by 6-pyruvoyltetrahydropterin/6-carboxytetrahydropterin synthase: queD (DO74_2066).
6. 6-Carboxy-5,6,7,8-tetrahydropterin => 7-Carboxy-7-carbaguanine. 6-Carboxy-5,6,7,8-tetrahydropterin <=> 7-Carboxy-7-carbaguanine + Ammonia (R10002, EC 4.3.99.3). Catalysed by 7-carboxy-7-deazaguanine synthase: queE (DO74_2065).
7. 7-Carboxy-7-carbaguanine => 7-Cyano-7-carbaguanine. 2 ATP + Ammonia + 7-Carboxy-7-carbaguanine <=> 2 AMP + 2 Diphosphate + 7-Cyano-7-carbaguanine (R09978, EC 6.3.4.20). Catalysed by 7-cyano-7-deazaguanine synthase: queC (DO74_2067).
8. 7-Cyano-7-carbaguanine => 7-Aminomethyl-7-carbaguanine. 7-Aminomethyl-7-carbaguanine + 2 NADP+ <=> 7-Cyano-7-carbaguanine + 2 NADPH + 2 H+ (R07605, EC 1.7.1.13). Catalysed by 7-cyano-7-deazaguanine reductase: queF (DO74_706).

## Further reactions
- GTP => 2,5-Diamino-6-(5-phospho-D-ribosylamino)pyrimidin-4(3H)-one. GTP + 4 H2O <=> Formate + 2,5-Diamino-6-(5-phospho-D-ribosylamino)pyrimidin-4(3H)-one + 2 Orthophosphate (R00425, EC 3.5.4.25). Catalysed by 3,4-dihydroxy 2-butanone 4-phosphate synthase / GTP cyclohydrolase II: ribB (DO74_1423).
- 7,8-Dihydroneopterin 3'-triphosphate => 6-Pyruvoyltetrahydropterin. 7,8-Dihydroneopterin 3'-triphosphate <=> 6-Pyruvoyltetrahydropterin + Triphosphate (R04286, EC 4.2.3.12). Catalysed by 6-pyruvoyltetrahydropterin/6-carboxytetrahydropterin synthase: queD.
- GTP => (8S)-3',8-Cyclo-7,8-dihydroguanosine 5'-triphosphate. GTP + S-Adenosyl-L-methionine + Reduced acceptor <=> (8S)-3',8-Cyclo-7,8-dihydroguanosine 5'-triphosphate + 5'-Deoxyadenosine + L-Methionine + Acceptor (R09394, EC 4.1.99.22). Catalysed by GTP 3',8-cyclase: moaA (DO74_929).
- (8S)-3',8-Cyclo-7,8-dihydroguanosine 5'-triphosphate => Precursor Z. (8S)-3',8-Cyclo-7,8-dihydroguanosine 5'-triphosphate + H2O <=> Precursor Z + Diphosphate (R11372, EC 4.6.1.17). Catalysed by cyclic pyranopterin monophosphate synthase: moaC (DO74_743).
- 7,8-Dihydroneopterin => 7,8-Dihydroxanthopterin. 7,8-Dihydroneopterin + Oxygen <=> 7,8-Dihydroxanthopterin + Formate + Glycolaldehyde (R11037, EC 1.13.11.81). Catalysed by 7,8-dihydroneopterin aldolase/epimerase/oxygenase: folB.
- 7,8-Dihydroneopterin <=> 7,8-Dihydromonapterin (R11073, EC 5.1.99.8). Catalysed by 7,8-dihydroneopterin aldolase/epimerase/oxygenase: folB.
- Dihydrofolate <=> Folate. Dihydrofolate + NAD+ <=> Folate + NADH + H+ (R02235, EC 1.5.1.3). Catalysed by dihydrofolate reductase: DO74_506.
- Folate => Tetrahydrofolate. Tetrahydrofolate + 2 NAD+ <=> Folate + 2 NADH + 2 H+ (R00937, EC 1.5.1.3). Catalysed by dihydrofolate reductase: DO74_506.
- Tetrahydrofolate <=> THF-L-glutamate. ATP + Tetrahydrofolate + L-Glutamate <=> ADP + Orthophosphate + THF-L-glutamate (R00942, EC 6.3.2.17). Catalysed by dihydrofolate synthase / folylpolyglutamate synthase: folC.
- Folate => Tetrahydrofolate. Tetrahydrofolate + 2 NADP+ <=> Folate + 2 NADPH + 2 H+ (R00940, EC 1.5.1.3). Catalysed by dihydrofolate reductase: DO74_506.
- Dihydrofolate <=> Folate. Dihydrofolate + NADP+ <=> Folate + NADPH + H+ (R02236, EC 1.5.1.3). Catalysed by dihydrofolate reductase: DO74_506.
- 4a-Hydroxytetrahydrobiopterin => Dihydrobiopterin. 4a-Hydroxytetrahydrobiopterin <=> Dihydrobiopterin + H2O (R04734, EC 4.2.1.96). Catalysed by 4a-hydroxytetrahydrobiopterin dehydratase: DO74_1783.
- 7,8-Dihydrobiopterin => Tetrahydrobiopterin. Tetrahydrobiopterin + NADP+ <=> 7,8-Dihydrobiopterin + NADPH + H+ (R11765, EC 1.5.1.3). Catalysed by dihydrofolate reductase: DO74_506.
- Chorismate => 4-Amino-4-deoxychorismate. Chorismate + L-Glutamine <=> 4-Amino-4-deoxychorismate + L-Glutamate (R01716, EC 2.6.1.85). Catalysed by para-aminobenzoate synthetase component I: pabB (DO74_2366).
- 4-Amino-4-deoxychorismate => 4-Aminobenzoate. 4-Amino-4-deoxychorismate <=> 4-Aminobenzoate + Pyruvate (R05553, EC 4.1.3.38). Catalysed by 4-amino-4-deoxychorismate lyase: DO74_2367.
- THF-polyglutamate <=> THF-polyglutamate. ATP + THF-polyglutamate(n) + L-Glutamate <=> ADP + Orthophosphate + THF-polyglutamate(n+1) (R04241, EC 6.3.2.17). Catalysed by dihydrofolate synthase / folylpolyglutamate synthase: folC.

## Modules complete in this genome
- Tetrahydrofolate biosynthesis, GTP => THF (M00126)
- Molybdenum cofactor biosynthesis, GTP => molybdenum cofactor (M00880)
- PreQ1 biosynthesis, GTP => 7-Aminomethyl-7-deazaguanine (M00988)
